Pathway: Metabolic pathways - Streptomyces noursei ATCC 11455 (part 4 of 10)
KEGG pathway snr01100
Organism: Streptomyces noursei ATCC 11455 (Prokaryotes > Bacteria > Actinomycetota > Streptomyces)
Genes are placed on KEGG's reference pathway by orthology. The organism may not use every step.

Proline metabolism (module M00972, complete in this genome)
3) (S)-1-Pyrroline-5-carboxylate <=> L-Proline. L-Proline + NAD+ <=> (S)-1-Pyrroline-5-carboxylate + NADH + H+ (R01248, EC 1.5.1.2). Catalysed by pyrroline-5-carboxylate reductase: SNOUR_18750, SNOUR_38085. Alternatively: L-Proline + NADP+ <=> (S)-1-Pyrroline-5-carboxylate + NADPH + H+ (R01251, EC 1.5.1.2). Catalysed by pyrroline-5-carboxylate reductase: SNOUR_18750, SNOUR_38085.
4) L-Proline <=> (S)-1-Pyrroline-5-carboxylate. L-Proline + Quinone <=> (S)-1-Pyrroline-5-carboxylate + Hydroquinone (R01253, EC 1.5.5.2). Catalysed by proline dehydrogenase: SNOUR_14025.

Serine biosynthesis, glycerate-3P => serine (module M00020, complete in this genome)
1) 3-Phospho-D-glycerate <=> 3-Phosphonooxypyruvate. 3-Phospho-D-glycerate + NAD+ <=> 3-Phosphonooxypyruvate + NADH + H+ (R01513, EC 1.1.1.95). Catalysed by D-3-phosphoglycerate dehydrogenase / 2-oxoglutarate reductase: SNOUR_08280, serA (SNOUR_14050).
2) 3-Phosphonooxypyruvate <=> O-Phospho-L-serine. O-Phospho-L-serine + 2-Oxoglutarate <=> 3-Phosphonooxypyruvate + L-Glutamate (R04173, EC 2.6.1.52). Catalysed by phosphoserine aminotransferase: serC (SNOUR_17770).
3) O-Phospho-L-serine <=> L-Serine. O-Phospho-L-serine + H2O <=> L-Serine + Orthophosphate (R00582, EC 3.1.3.3). Catalysed by phosphoserine phosphatase: SNOUR_21000, serB (SNOUR_31215).

C10-C20 isoprenoid biosynthesis, bacteria (module M00364, complete in this genome)
1) Dimethylallyl diphosphate + Isopentenyl diphosphate <=> Geranyl diphosphate. Dimethylallyl diphosphate + Isopentenyl diphosphate <=> Diphosphate + Geranyl diphosphate (R01658, EC 2.5.1.1). Catalysed by geranylgeranyl diphosphate synthase, type I: SNOUR_07250, hopB (SNOUR_08860), SNOUR_37575, SNOUR_40510.
2) Geranyl diphosphate + Isopentenyl diphosphate <=> trans,trans-Farnesyl diphosphate. Geranyl diphosphate + Isopentenyl diphosphate <=> Diphosphate + trans,trans-Farnesyl diphosphate (R02003, EC 2.5.1.10). Catalysed by geranylgeranyl diphosphate synthase, type I: SNOUR_07250, hopB, SNOUR_37575, SNOUR_40510.
3) trans,trans-Farnesyl diphosphate + Isopentenyl diphosphate <=> Geranylgeranyl diphosphate. trans,trans-Farnesyl diphosphate + Isopentenyl diphosphate <=> Diphosphate + Geranylgeranyl diphosphate (R02061, EC 2.5.1.29). Catalysed by geranylgeranyl diphosphate synthase, type I: SNOUR_07250, hopB, SNOUR_37575, SNOUR_40510.

Proline biosynthesis, glutamate => proline (module M00015, complete in this genome)
1) L-Glutamate <=> L-Glutamyl 5-phosphate. ATP + L-Glutamate <=> ADP + L-Glutamyl 5-phosphate (R00239, EC 2.7.2.11). Catalysed by glutamate 5-kinase: proB (SNOUR_27360).
2) L-Glutamyl 5-phosphate <=> L-Glutamate 5-semialdehyde. L-Glutamate 5-semialdehyde + Orthophosphate + NADP+ <=> L-Glutamyl 5-phosphate + NADPH + H+ (R03313, EC 1.2.1.41). Catalysed by glutamate-5-semialdehyde dehydrogenase: proA (SNOUR_27370).
3) L-Glutamate 5-semialdehyde <=> (S)-1-Pyrroline-5-carboxylate. L-Glutamate 5-semialdehyde <=> (S)-1-Pyrroline-5-carboxylate + H2O (R03314). Non-enzymatic.
4) (S)-1-Pyrroline-5-carboxylate <=> L-Proline. Reaction R01251 (SNOUR_18750, SNOUR_38085), as in step 3 of module M00972.

Propanoyl-CoA metabolism, propanoyl-CoA => succinyl-CoA (module M00741, complete in this genome)
1) Propanoyl-CoA <=> (S)-Methylmalonyl-CoA. ATP + Propanoyl-CoA + HCO3- <=> ADP + Orthophosphate + (S)-Methylmalonyl-CoA (R01859, EC 6.4.1.3). Catalysed by acetyl-CoA/propionyl-CoA/long-chain acyl-CoA carboxylase, biotin carboxylase, biotin carboxyl carrier protein: bccA (SNOUR_16660); propionyl-CoA/long-chain acyl-CoA carboxylase carboxyl transferase subunit: SNOUR_16620; acyl-CoA carboxylase epsilon subunit: SNOUR_16625.
2) (S)-Methylmalonyl-CoA <=> (R)-Methylmalonyl-CoA. (R)-Methylmalonyl-CoA <=> (S)-Methylmalonyl-CoA (R02765, EC 5.1.99.1). Catalysed by methylmalonyl-CoA/ethylmalonyl-CoA epimerase: SNOUR_14645.
3) (R)-Methylmalonyl-CoA <=> Succinyl-CoA (R00833, EC 5.4.99.2). Catalysed by methylmalonyl-CoA mutase: mutA (SNOUR_09215), mutB (SNOUR_09220); methylmalonyl-CoA mutase, N-terminal domain: scpA (SNOUR_16920).

Pyruvate oxidation, pyruvate => acetyl-CoA (module M00307, complete in this genome)
1) Pyruvate + Thiamin diphosphate => 2-(alpha-Hydroxyethyl)thiamine diphosphate. Pyruvate + Thiamin diphosphate <=> 2-(alpha-Hydroxyethyl)thiamine diphosphate + CO2 (R00014, EC 1.2.4.1, 2.2.1.6). Catalysed by pyruvate dehydrogenase E1 component subunit alpha: SNOUR_02280; pyruvate dehydrogenase E1 component subunit beta: SNOUR_02285; pyruvate dehydrogenase E1 component: SNOUR_28350, SNOUR_29475; acetolactate synthase I/II/III large subunit: ilvB1; acetolactate synthase I/III small subunit: ilvH.
2) 2-(alpha-Hydroxyethyl)thiamine diphosphate + Enzyme N6-(lipoyl)lysine <=> [Dihydrolipoyllysine-residue acetyltransferase] S-acetyldihydrolipoyllysine + Thiamin diphosphate (R03270, EC 1.2.4.1). Catalysed by pyruvate dehydrogenase E1 component subunit alpha: SNOUR_02280; pyruvate dehydrogenase E1 component subunit beta: SNOUR_02285; pyruvate dehydrogenase E1 component: SNOUR_28350, SNOUR_29475.
3) [Dihydrolipoyllysine-residue acetyltransferase] S-acetyldihydrolipoyllysine => Acetyl-CoA + Enzyme N6-(dihydrolipoyl)lysine. Acetyl-CoA + Enzyme N6-(dihydrolipoyl)lysine <=> CoA + [Dihydrolipoyllysine-residue acetyltransferase] S-acetyldihydrolipoyllysine (R02569, EC 2.3.1.12). Catalysed by pyruvate dehydrogenase E2 component (dihydrolipoyllysine-residue acetyltransferase): SNOUR_02290, SNOUR_29485.
* Alternative to steps 1-3: Pyruvate <=> Acetyl-CoA. Pyruvate + CoA + NAD+ <=> Acetyl-CoA + CO2 + NADH + H+ (R00209, EC 1.2.1.104). Catalysed by pyruvate dehydrogenase E1 component subunit alpha: SNOUR_02280; pyruvate dehydrogenase E1 component subunit beta: SNOUR_02285; pyruvate dehydrogenase E1 component: SNOUR_28350, SNOUR_29475; dihydrolipoyl dehydrogenase: SNOUR_29490, lpd; pyruvate dehydrogenase E2 component (dihydrolipoyllysine-residue acetyltransferase): SNOUR_02290, SNOUR_29485. Alternatively: 2 Reduced ferredoxin + Acetyl-CoA + CO2 + 2 H+ <=> 2 Oxidized ferredoxin + Pyruvate + CoA (R01196, EC 1.2.7.11). Catalysed by 2-oxoglutarate/2-oxoacid ferredoxin oxidoreductase subunit alpha: korA; 2-oxoglutarate/2-oxoacid ferredoxin oxidoreductase subunit beta: korB.
4) Enzyme N6-(dihydrolipoyl)lysine <=> Enzyme N6-(lipoyl)lysine. Reaction R07618 (SNOUR_29490, lpd), as in step 6 of module M00009.

Phosphatidylcholine (PC) biosynthesis, PE => PC (module M00091, complete in this genome)
1) Phosphatidylethanolamine <=> Phosphatidyl-N-methylethanolamine. S-Adenosyl-L-methionine + Phosphatidylethanolamine <=> S-Adenosyl-L-homocysteine + Phosphatidyl-N-methylethanolamine (R02056, EC 2.1.1.17). Catalysed by phosphatidylethanolamine/phosphatidyl-N-methylethanolamine N-methyltransferase: SNOUR_03660.
2) Phosphatidyl-N-methylethanolamine <=> Phosphatidyl-N-dimethylethanolamine. S-Adenosyl-L-methionine + Phosphatidyl-N-methylethanolamine <=> S-Adenosyl-L-homocysteine + Phosphatidyl-N-dimethylethanolamine (R03424, EC 2.1.1.71). Catalysed by phosphatidylethanolamine/phosphatidyl-N-methylethanolamine N-methyltransferase: SNOUR_03660.
3) Phosphatidyl-N-dimethylethanolamine <=> Phosphatidylcholine. S-Adenosyl-L-methionine + Phosphatidyl-N-dimethylethanolamine <=> S-Adenosyl-L-homocysteine + Phosphatidylcholine (R01320, EC 2.1.1.71). Catalysed by phosphatidylethanolamine/phosphatidyl-N-methylethanolamine N-methyltransferase: SNOUR_03660.

Phosphatidylethanolamine (PE) biosynthesis, PA => PS => PE (module M00093, complete in this genome)
1) Phosphatidate <=> CDP-diacylglycerol. CTP + Phosphatidate <=> Diphosphate + CDP-diacylglycerol (R01799, EC 2.7.7.41). Catalysed by phosphatidate cytidylyltransferase: SNOUR_13535.
2) CDP-diacylglycerol <=> Phosphatidylserine. CDP-diacylglycerol + L-Serine <=> CMP + Phosphatidylserine (R01800, EC 2.7.8.8). Catalysed by CDP-diacylglycerol---serine O-phosphatidyltransferase: SNOUR_10755.
3) Phosphatidylserine <=> Phosphatidylethanolamine. Phosphatidylserine <=> Phosphatidylethanolamine + CO2 (R02055, EC 4.1.1.65). Catalysed by phosphatidylserine decarboxylase: psd (SNOUR_10750).

Cysteine biosynthesis, serine => cysteine (module M00021, complete in this genome)
1) L-Serine <=> O-Acetyl-L-serine. L-Serine + Acetyl-CoA <=> O-Acetyl-L-serine + CoA (R00586, EC 2.3.1.30). Catalysed by serine O-acetyltransferase: SNOUR_28915.
2) O-Acetyl-L-serine + Hydrogen sulfide <=> L-Cysteine. O-Acetyl-L-serine + Hydrogen sulfide <=> L-Cysteine + Acetate (R00897, EC 2.5.1.47). Catalysed by cysteine synthase: SNOUR_28920, SNOUR_32515, SNOUR_33495.

GABA biosynthesis, eukaryotes, putrescine => GABA (module M00135, complete in this genome)
1) Putrescine <=> N-Acetylputrescine. Reaction R01156. No gene is listed for this step.
2) N-Acetylputrescine <=> N4-Acetylaminobutanal. N-Acetylputrescine + H2O + Oxygen <=> N4-Acetylaminobutanal + Ammonia + Hydrogen peroxide (R04025, EC 1.4.3.4). Catalysed by monoamine oxidase: SNOUR_03405.
3) N4-Acetylaminobutanal <=> 4-Acetamidobutanoate. N4-Acetylaminobutanal + NAD+ + H2O <=> 4-Acetamidobutanoate + NADH + H+ (R05050, EC 1.2.1.3). Catalysed by aldehyde dehydrogenase (NAD+): SNOUR_02060, SNOUR_03305, dhaS (SNOUR_16710), yfmT (SNOUR_19205), SNOUR_28660, SNOUR_31775.
4) 4-Acetamidobutanoate <=> 4-Aminobutanoate. Reaction R01987. No gene is listed for this step.

Cysteine biosynthesis, homocysteine + serine => cysteine (module M00338, complete in this genome)
1) L-Serine + L-Homocysteine <=> L-Cystathionine. L-Serine + L-Homocysteine <=> L-Cystathionine + H2O (R01290, EC 4.2.1.22). Catalysed by cystathionine beta-synthase: cbs (SNOUR_24980).
2) L-Cystathionine <=> L-Cysteine. L-Cystathionine + H2O <=> L-Cysteine + Ammonia + 2-Oxobutanoate (R01001, EC 4.4.1.1). Catalysed by cystathionine gamma-lyase: SNOUR_20730.

Phosphate acetyltransferase-acetate kinase pathway, acetyl-CoA => acetate (module M00579, complete in this genome)
1) Acetyl-CoA <=> Acetyl phosphate. Acetyl-CoA + Orthophosphate <=> CoA + Acetyl phosphate (R00230, EC 2.3.1.8). Catalysed by phosphate acetyltransferase: pta (SNOUR_14520).
2) Acetyl phosphate <=> Acetate. ATP + Acetate <=> ADP + Acetyl phosphate (R00315, EC 2.7.2.1). Catalysed by acetate kinase: ackA (SNOUR_14525).

Cobalamin biosynthesis, anaerobic, uroporphyrinogen III => sirohydrochlorin => cobyrinate a,c-diamide (module M00924, partly present)
1) Uroporphyrinogen III <=> Precorrin 2. Reaction R03194 (SNOUR_32675, SNOUR_22540), as in step 6 of module M00846.
2) Precorrin 2 <=> Sirohydrochlorin. Reaction R03947 (SNOUR_32675), as in step 7 of module M00846.
3) Sirohydrochlorin <=> Cobalt-sirohydrochlorin. Sirohydrochlorin + Cobalt ion <=> Cobalt-sirohydrochlorin + 2 H+ (R05807, EC 4.99.1.3). Catalysed by sirohydrochlorin cobaltochelatase: SNOUR_30925.
4) Cobalt-sirohydrochlorin <=> Cobalt-factor III. Cobalt-sirohydrochlorin + S-Adenosyl-L-methionine <=> Cobalt-factor III + S-Adenosyl-L-homocysteine (R05808, EC 2.1.1.151). Catalysed by precorrin-2 C20-methyltransferase / precorrin-3B C17-methyltransferase: cobIJ (SNOUR_21785).
5) Cobalt-factor III <=> Cobalt-precorrin 4. Reaction R11580. No gene is listed for this step.
6) Cobalt-precorrin 4 <=> Cobalt-precorrin 5A. Cobalt-precorrin 4 + S-Adenosyl-L-methionine <=> Cobalt-precorrin 5A + S-Adenosyl-L-homocysteine (R05810, EC 2.1.1.271). Catalysed by precorrin-4/cobalt-precorrin-4 C11-methyltransferase: cobM (SNOUR_21765).
7) Cobalt-precorrin 5A <=> Cobalt-precorrin 5B. Cobalt-precorrin 5A + H2O <=> Cobalt-precorrin 5B + Acetaldehyde (R07772, EC 3.7.1.12). Catalysed by cobalt-precorrin 5A hydrolase: SNOUR_30930.
8) Cobalt-precorrin 5B <=> Cobalt-precorrin 6. Cobalt-precorrin 5B + S-Adenosyl-L-methionine <=> Cobalt-precorrin 6 + S-Adenosyl-L-homocysteine (R07773, EC 2.1.1.195). Catalysed by cobalt-precorrin-5B (C1)-methyltransferase: cbiD (SNOUR_21775).
9) Cobalt-precorrin 6 <=> Cobalt-dihydro-precorrin 6. Cobalt-precorrin 6 + NADH + H+ <=> Cobalt-dihydro-precorrin 6 + NAD+ (R05812, EC 1.3.1.106). Catalysed by precorrin-6A/cobalt-precorrin-6A reductase: SNOUR_21780.
10) Cobalt-dihydro-precorrin 6 <=> Cobalt-precorrin 7. Cobalt-dihydro-precorrin 6 + S-Adenosyl-L-methionine <=> Cobalt-precorrin 7 + S-Adenosyl-L-homocysteine + CO2 (R07774, EC 2.1.1.196). Catalysed by precorrin-6B C5,15-methyltransferase / cobalt-precorrin-6B C5,C15-methyltransferase: cobL (SNOUR_21760), SNOUR_32665.
11) Cobalt-precorrin 7 <=> Cobalt-precorrin 8. Cobalt-precorrin 7 + S-Adenosyl-L-methionine <=> Cobalt-precorrin 8 + S-Adenosyl-L-homocysteine (R07775, EC 2.1.1.289). Catalysed by precorrin-6B C5,15-methyltransferase / cobalt-precorrin-6B C5,C15-methyltransferase: cobL, SNOUR_32665.
12) Cobalt-precorrin 8 <=> Cobyrinate (R05814, EC 5.4.99.60). Catalysed by precorrin-8X/cobalt-precorrin-8 methylmutase: cobH (SNOUR_21790).
13) Cobyrinate <=> Cob(II)yrinate a,c diamide. Cobyrinate + 2 L-Glutamine + 2 ATP + 2 H2O <=> Cob(II)yrinate a,c diamide + 2 L-Glutamate + 2 ADP + 2 Orthophosphate (R05815, EC 6.3.5.11). Catalysed by cobyrinic acid a,c-diamide synthase: cobB (SNOUR_30935).

Reductive citrate cycle (Arnon-Buchanan cycle) (module M00173, partly present)
1) Acetyl-CoA <=> Pyruvate. Reaction R01196 (korA, korB), as in the alternative to steps 1-3 of module M00307.
2) Pyruvate <=> Phosphoenolpyruvate. ATP + Pyruvate + Orthophosphate <=> AMP + Phosphoenolpyruvate + Diphosphate (R00206, EC 2.7.9.1). Catalysed by pyruvate, orthophosphate dikinase: SNOUR_27780.
3) Phosphoenolpyruvate <=> Oxaloacetate. Orthophosphate + Oxaloacetate <=> H2O + Phosphoenolpyruvate + CO2 (R00345, EC 4.1.1.31). Catalysed by phosphoenolpyruvate carboxylase: ppc (SNOUR_24730).
4) Oxaloacetate <=> (S)-Malate. Reaction R00342 (mdh), as in step 10 of module M00009.
5) (S)-Malate <=> Fumarate. Reaction R01082 (fumB, fumC), as in step 9 of module M00009.
6) Fumarate <=> Succinate. Reaction R02164 (SNOUR_15955, SNOUR_16950, SNOUR_30135, SNOUR_15960, sdhB, SNOUR_30130, SNOUR_16940, SNOUR_30140, SNOUR_16945), as in step 8 of module M00009.
7) Succinate <=> Succinyl-CoA. Reaction R00405 (sucD, sucC), as in step 7 of module M00009.
8) Succinyl-CoA <=> 2-Oxoglutarate. Reaction R01197 (korA, korB), as in the alternative to steps 4-5 of module M00009.
9) 2-Oxoglutarate <=> Isocitrate. Reaction R00267 (SNOUR_17135, SNOUR_33110), as in step 3 of module M00009.
10) Isocitrate <=> cis-Aconitate. Reaction R01900 (acnA), as in step 2 of module M00009.
11) cis-Aconitate <=> Citrate. Reaction R01325 (acnA), as in step 2 of module M00009.
12) Citrate <=> (3S)-Citryl-CoA. Reaction R01322. No gene is listed for this step.
13) (3S)-Citryl-CoA <=> Oxaloacetate + Acetyl-CoA. Reaction R00354. No gene is listed for this step.

Cobalamin biosynthesis, aerobic, uroporphyrinogen III => precorrin 2 => cobyrinate a,c-diamide (module M00925, partly present)
1) Uroporphyrinogen III <=> Precorrin 2. Reaction R03194 (SNOUR_32675, SNOUR_22540), as in step 6 of module M00846.
2) Precorrin 2 <=> Precorrin 3A. S-Adenosyl-L-methionine + Precorrin 2 <=> S-Adenosyl-L-homocysteine + Precorrin 3A + H+ (R03948, EC 2.1.1.130). Catalysed by precorrin-2 C20-methyltransferase / precorrin-3B C17-methyltransferase: cobIJ.
3) Precorrin 3A <=> Precorrin 3B. Precorrin 3A + Oxygen + NADH + H+ <=> Precorrin 3B + NAD+ + H2O (R05217, EC 1.14.13.83). Catalysed by precorrin-3B synthase: SNOUR_21795.
4) Precorrin 3B <=> Precorrin 4. S-Adenosyl-L-methionine + Precorrin 3B <=> S-Adenosyl-L-homocysteine + Precorrin 4 (R05180, EC 2.1.1.131). Catalysed by precorrin-2 C20-methyltransferase / precorrin-3B C17-methyltransferase: cobIJ.
5) Precorrin 4 <=> Precorrin 5. S-Adenosyl-L-methionine + Precorrin 4 <=> S-Adenosyl-L-homocysteine + Precorrin 5 (R05181, EC 2.1.1.133). Catalysed by precorrin-4/cobalt-precorrin-4 C11-methyltransferase: cobM.
6) Precorrin 5 <=> Precorrin 6X. Reaction R05219. No gene is listed for this step.
7) Precorrin 6X <=> Precorrin 6Y. Precorrin 6Y + NADP+ <=> Precorrin 6X + NADPH + H+ (R05150, EC 1.3.1.54). Catalysed by precorrin-6A/cobalt-precorrin-6A reductase: SNOUR_21780.
8) Precorrin 6Y <=> Precorrin 8X. 2 S-Adenosyl-L-methionine + Precorrin 6Y <=> 2 S-Adenosyl-L-homocysteine + Precorrin 8X + CO2 (R05149, EC 2.1.1.132). Catalysed by precorrin-6B C5,15-methyltransferase / cobalt-precorrin-6B C5,C15-methyltransferase: cobL, SNOUR_32665.
9) Precorrin 8X <=> Hydrogenobyrinate (R05177, EC 5.4.99.61). Catalysed by precorrin-8X/cobalt-precorrin-8 methylmutase: cobH.
10) Hydrogenobyrinate <=> Hydrogenobyrinate a,c diamide. Hydrogenobyrinate + 2 L-Glutamine + 2 ATP + 2 H2O <=> Hydrogenobyrinate a,c diamide + 2 Orthophosphate + 2 L-Glutamate + 2 ADP (R05224, EC 6.3.5.9). Catalysed by cobyrinic acid a,c-diamide synthase: cobB.
11) Hydrogenobyrinate a,c diamide <=> Cob(II)yrinate a,c diamide. Hydrogenobyrinate a,c diamide + Cobalt ion + ATP + H2O <=> Cob(II)yrinate a,c diamide + Orthophosphate + ADP + H+ (R05227, EC 6.6.1.2). Catalysed by cobaltochelatase CobN: SNOUR_21800.

Heme biosynthesis, plants and bacteria, glutamate => heme (module M00121, partly present)
1) L-Glutamate <=> L-Glutamyl-tRNA(Glu). tRNA(Glu) + L-Glutamate + ATP <=> L-Glutamyl-tRNA(Glu) + Diphosphate + AMP (R05578, EC 6.1.1.17). Catalysed by glutamyl-tRNA synthetase: gltX (SNOUR_13885).
2) L-Glutamyl-tRNA(Glu) <=> (S)-4-Amino-5-oxopentanoate. Reaction R04109 (hemA), as in step 1 of module M00926.
3) (S)-4-Amino-5-oxopentanoate <=> 5-Aminolevulinate. Reaction R02272 (hemL, SNOUR_37175, SNOUR_37845), as in step 2 of module M00926.
4) 5-Aminolevulinate <=> Porphobilinogen. Reaction R00036 (hemB), as in step 3 of module M00926.
5) Porphobilinogen <=> Hydroxymethylbilane. Reaction R00084 (hemC1, hemC2), as in step 4 of module M00926.
6) Hydroxymethylbilane <=> Uroporphyrinogen III. Reaction R03165 (SNOUR_25715, SNOUR_22540), as in step 5 of module M00926.
7) Uroporphyrinogen III <=> Coproporphyrinogen III. Reaction R03197 (hemE), as in step 6 of module M00926.
8) Coproporphyrinogen III <=> Protoporphyrinogen IX. Reaction R03220 or R06895. No gene is listed for this step.
9) Protoporphyrinogen IX <=> Protoporphyrin. Protoporphyrinogen IX + 3 Oxygen <=> Protoporphyrin + 3 Hydrogen peroxide (R03222, EC 1.3.3.4). Catalysed by protoporphyrinogen/coproporphyrinogen III oxidase: SNOUR_11905.
10) Protoporphyrin <=> Heme. Protoporphyrin + Fe2+ <=> Heme + 2 H+ (R00310, EC 4.98.1.1). Catalysed by protoporphyrin/coproporphyrin ferrochelatase: hemH.

Lysine degradation, bacteria, L-lysine => glutarate => succinate/acetyl-CoA (module M00957, partly present)
1) L-Lysine <=> 5-Aminopentanamide. L-Lysine + Oxygen <=> 5-Aminopentanamide + CO2 + H2O (R00449, EC 1.13.12.2). Catalysed by lysine 2-monooxygenase: SNOUR_33165.
2) 5-Aminopentanamide <=> 5-Aminopentanoate. 5-Aminopentanamide + H2O <=> 5-Aminopentanoate + Ammonia (R02273, EC 3.5.1.30). Catalysed by 5-aminopentanamidase: SNOUR_33160.
3) 5-Aminopentanoate <=> 5-Oxopentanoate. 5-Aminopentanoate + 2-Oxoglutarate <=> 5-Oxopentanoate + L-Glutamate (R02274, EC 2.6.1.48). Catalysed by 4-aminobutyrate aminotransferase / (S)-3-amino-2-methylpropionate transaminase / 5-aminovalerate transaminase: gabT.
4) 5-Oxopentanoate <=> Glutarate. 5-Oxopentanoate + NAD+ + H2O <=> Glutarate + NADH + H+ (R02401, EC 1.2.1.20). Catalysed by succinate-semialdehyde dehydrogenase / glutarate-semialdehyde dehydrogenase: gabD1, gabD2.
5) Glutarate + 2-Oxoglutarate <=> (S)-2-Hydroxyglutarate + Succinate. Reaction R12216. No gene is listed for this step.
6) (S)-2-Hydroxyglutarate <=> 2-Oxoglutarate. (S)-2-Hydroxyglutarate + Quinone <=> 2-Oxoglutarate + Hydroquinone (R12217, EC 1.1.5.13). Catalysed by (S)-2-hydroxyglutarate dehydrogenase: lhgO (SNOUR_22405).
7) From the product of step 4: Glutarate <=> Glutaryl-CoA. Reaction R13035. No gene is listed for this step.
8) Glutaryl-CoA <=> Crotonoyl-CoA. Glutaryl-CoA + Electron-transferring flavoprotein <=> Crotonoyl-CoA + Reduced electron-transferring flavoprotein + CO2 (R02488, EC 1.3.8.6). Catalysed by glutaryl-CoA dehydrogenase: SNOUR_31570.
9) Crotonoyl-CoA <=> (S)-3-Hydroxybutanoyl-CoA. Reaction R03026 (SNOUR_09735, SNOUR_14405, SNOUR_09060), as in step 26 of module M00087.
10) (S)-3-Hydroxybutanoyl-CoA <=> Acetoacetyl-CoA. Reaction R01975 (SNOUR_09060), as in step 27 of module M00087.
11) Acetoacetyl-CoA <=> Acetyl-CoA. Reaction R00238 (SNOUR_09065, SNOUR_14640, SNOUR_24970, SNOUR_34140, SNOUR_05125, SNOUR_11955, SNOUR_28620, scp2), as in step 28 of module M00087.

Riboflavin biosynthesis, plants and bacteria, GTP => riboflavin/FMN/FAD (module M00125, partly present)
1) GTP <=> 2,5-Diamino-6-(5-phospho-D-ribosylamino)pyrimidin-4(3H)-one. GTP + 4 H2O <=> Formate + 2,5-Diamino-6-(5-phospho-D-ribosylamino)pyrimidin-4(3H)-one + 2 Orthophosphate (R00425, EC 3.5.4.25). Catalysed by GTP cyclohydrolase II: ribA (SNOUR_35095); 3,4-dihydroxy 2-butanone 4-phosphate synthase / GTP cyclohydrolase II: ribBA (SNOUR_33235).
2) 2,5-Diamino-6-(5-phospho-D-ribosylamino)pyrimidin-4(3H)-one <=> 5-Amino-6-(5'-phosphoribosylamino)uracil. 2,5-Diamino-6-(5-phospho-D-ribosylamino)pyrimidin-4(3H)-one + H2O <=> 5-Amino-6-(5'-phosphoribosylamino)uracil + Ammonia (R03459, EC 3.5.4.26). Catalysed by diaminohydroxyphosphoribosylaminopyrimidine deaminase / 5-amino-6-(5-phosphoribosylamino)uracil reductase: SNOUR_33220, SNOUR_35085.
3) 5-Amino-6-(5'-phosphoribosylamino)uracil <=> 5-Amino-6-(5'-phospho-D-ribitylamino)uracil. 5-Amino-6-(5'-phospho-D-ribitylamino)uracil + NADP+ <=> 5-Amino-6-(5'-phosphoribosylamino)uracil + NADPH + H+ (R03458, EC 1.1.1.193). Catalysed by diaminohydroxyphosphoribosylaminopyrimidine deaminase / 5-amino-6-(5-phosphoribosylamino)uracil reductase: SNOUR_33220, SNOUR_35085.
4) 5-Amino-6-(5'-phospho-D-ribitylamino)uracil <=> 5-Amino-6-(1-D-ribitylamino)uracil. Reaction R07280. No gene is listed for this step.
5) New starting compound: D-Ribulose 5-phosphate <=> L-3,4-Dihydroxybutan-2-one 4-phosphate. D-Ribulose 5-phosphate <=> L-3,4-Dihydroxybutan-2-one 4-phosphate + Formate (R07281, EC 4.1.99.12). Catalysed by 3,4-dihydroxy 2-butanone 4-phosphate synthase / GTP cyclohydrolase II: ribBA.
6) 5-Amino-6-(1-D-ribitylamino)uracil + L-3,4-Dihydroxybutan-2-one 4-phosphate <=> 6,7-Dimethyl-8-(D-ribityl)lumazine. 5-Amino-6-(1-D-ribitylamino)uracil + L-3,4-Dihydroxybutan-2-one 4-phosphate <=> 6,7-Dimethyl-8-(D-ribityl)lumazine + 2 H2O + Orthophosphate (R04457, EC 2.5.1.78). Catalysed by 6,7-dimethyl-8-ribityllumazine synthase: ribH (SNOUR_33240).
7) 6,7-Dimethyl-8-(D-ribityl)lumazine <=> Riboflavin. 2 6,7-Dimethyl-8-(D-ribityl)lumazine <=> Riboflavin + 5-Amino-6-(1-D-ribitylamino)uracil (R00066, EC 2.5.1.9). Catalysed by riboflavin synthase: ribE (SNOUR_33225).
8) Riboflavin <=> FMN. ATP + Riboflavin <=> ADP + FMN (R00549, EC 2.7.1.26). Catalysed by riboflavin kinase / FMN adenylyltransferase: ribF (SNOUR_13275).
9) FMN <=> FAD. ATP + FMN <=> Diphosphate + FAD (R00161, EC 2.7.7.2). Catalysed by riboflavin kinase / FMN adenylyltransferase: ribF.

Methionine biosynthesis, aspartate => homoserine => methionine (module M00017, partly present)
1) L-Aspartate <=> 4-Phospho-L-aspartate. Reaction R00480 (SNOUR_02040, SNOUR_07215, ask), as in step 1 of module M00016.
2) 4-Phospho-L-aspartate <=> L-Aspartate 4-semialdehyde. Reaction R02291 (SNOUR_02045, SNOUR_19780, SNOUR_27145), as in step 2 of module M00016.
3) L-Aspartate 4-semialdehyde <=> L-Homoserine. Reaction R01773 (hom), as in step 3 of module M00018. Alternatively: Reaction R01775 (hom), as in step 3 of module M00018.
4) L-Homoserine <=> O-Succinyl-L-homoserine. Reaction R01777. No gene is listed for this step.
5) O-Succinyl-L-homoserine <=> L-Cystathionine. O-Succinyl-L-homoserine + L-Cysteine <=> L-Cystathionine + Succinate (R03260, EC 2.5.1.48). Catalysed by cystathionine gamma-synthase: metB (SNOUR_16515).
6) From the product of step 3: L-Homoserine <=> O-Phospho-L-homoserine. Reaction R01771 (thrB), as in step 4 of module M00018.
7) O-Phospho-L-homoserine <=> L-Cystathionine. Reaction R13363. No gene is listed for this step.
8) L-Cystathionine <=> L-Homocysteine. Reaction R01286. No gene is listed for this step.
9) L-Homocysteine <=> L-Methionine. 5-Methyltetrahydrofolate + L-Homocysteine <=> Tetrahydrofolate + L-Methionine (R00946, EC 2.1.1.13). Catalysed by 5-methyltetrahydrofolate--homocysteine methyltransferase: metH (SNOUR_32125). Alternatively: 5-Methyltetrahydropteroyltri-L-glutamate + L-Homocysteine <=> Tetrahydropteroyltri-L-glutamate + L-Methionine (R04405, EC 2.1.1.14). Catalysed by 5-methyltetrahydropteroyltriglutamate--homocysteine methyltransferase: metE (SNOUR_36975).

Phenylacetate degradation, phenylaxetate => acetyl-CoA/succinyl-CoA (module M00878, partly present)
1) Phenylacetic acid <=> Phenylacetyl-CoA. ATP + Phenylacetic acid + CoA <=> AMP + Diphosphate + Phenylacetyl-CoA (R02539, EC 6.2.1.30). Catalysed by phenylacetate-CoA ligase: paaK (SNOUR_34105).
2) Phenylacetyl-CoA <=> 2-(1,2-Epoxy-1,2-dihydrophenyl)acetyl-CoA. Phenylacetyl-CoA + Oxygen + NADPH + H+ <=> 2-(1,2-Epoxy-1,2-dihydrophenyl)acetyl-CoA + H2O + NADP+ (R09838, EC 1.14.13.149). Catalysed by ring-1,2-phenylacetyl-CoA epoxidase subunit PaaA: paaA (SNOUR_21465); ring-1,2-phenylacetyl-CoA epoxidase subunit PaaB: SNOUR_21460; ring-1,2-phenylacetyl-CoA epoxidase subunit PaaC: SNOUR_21455; ring-1,2-phenylacetyl-CoA epoxidase subunit PaaD: SNOUR_21450; ring-1,2-phenylacetyl-CoA epoxidase subunit PaaE: paaE (SNOUR_21445).
3) 2-(1,2-Epoxy-1,2-dihydrophenyl)acetyl-CoA <=> 2-Oxepin-2(3H)-ylideneacetyl-CoA (R09837, EC 5.3.3.18). Catalysed by 2-(1,2-epoxy-1,2-dihydrophenyl)acetyl-CoA isomerase: SNOUR_15765, SNOUR_23645.
4) 2-Oxepin-2(3H)-ylideneacetyl-CoA <=> 3-Oxo-5,6-dehydrosuberyl-CoA semialdehyde. Reaction R09836. No gene is listed for this step.
5) 3-Oxo-5,6-dehydrosuberyl-CoA semialdehyde <=> 3-Oxo-5,6-dehydrosuberyl-CoA. Reaction R09820. No gene is listed for this step.
6) 3-Oxo-5,6-dehydrosuberyl-CoA <=> 5-Carboxy-2-pentenoyl-CoA. 3-Oxo-5,6-dehydrosuberyl-CoA + CoA <=> 5-Carboxy-2-pentenoyl-CoA + Acetyl-CoA (R09839, EC 2.3.1.223). Catalysed by 2-(1,2-epoxy-1,2-dihydrophenyl)acetyl-CoA isomerase: SNOUR_15765, SNOUR_23645.
7) 5-Carboxy-2-pentenoyl-CoA <=> (3S)-3-Hydroxyadipyl-CoA. 5-Carboxy-2-pentenoyl-CoA + H2O <=> (3S)-3-Hydroxyadipyl-CoA (R06942, EC 4.2.1.17). Catalysed by enoyl-CoA hydratase: SNOUR_09735, SNOUR_14405; 3-hydroxyacyl-CoA dehydrogenase / enoyl-CoA hydratase / 3-hydroxybutyryl-CoA epimerase: SNOUR_09060.
8) (3S)-3-Hydroxyadipyl-CoA <=> 3-Oxoadipyl-CoA. (3S)-3-Hydroxyadipyl-CoA + NAD+ <=> 3-Oxoadipyl-CoA + NADH + H+ (R06941, EC 1.1.1.157, 1.1.1.35). Catalysed by 3-hydroxybutyryl-CoA dehydrogenase: SNOUR_10710, hbd (SNOUR_14710), SNOUR_21500, fadB2 (SNOUR_32485), SNOUR_36455, SNOUR_40030; 3-hydroxyacyl-CoA dehydrogenase / enoyl-CoA hydratase / 3-hydroxybutyryl-CoA epimerase: SNOUR_09060.
9) 3-Oxoadipyl-CoA <=> Succinyl-CoA. Succinyl-CoA + Acetyl-CoA <=> CoA + 3-Oxoadipyl-CoA (R00829, EC 2.3.1.16). Catalysed by acetyl-CoA acyltransferase: SNOUR_05125, SNOUR_11955, SNOUR_28620, scp2.

Thiamine biosynthesis, prokaryotes, AIR (+ DXP/glycine) => TMP/TPP (module M00895, partly present)
1) Sulfur-carrier protein <=> Adenylyl-[sulfur-carrier protein]. Reaction R07459. No gene is listed for this step.
2) Adenylyl-[sulfur-carrier protein] <=> Thiocarboxy-[sulfur-carrier protein]. [Enzyme]-S-sulfanylcysteine + Adenylyl-[sulfur-carrier protein] + Reduced acceptor <=> AMP + Thiocarboxy-[sulfur-carrier protein] + [Enzyme]-cysteine + Acceptor (R07461, EC 2.8.1.4). Catalysed by tRNA uracil 4-sulfurtransferase: SNOUR_04420, SNOUR_36965.
3) New starting compound: Glycine <=> Iminoglycine. Glycine + Oxygen <=> Iminoglycine + Hydrogen peroxide (R07463, EC 1.4.3.19). Catalysed by glycine oxidase: SNOUR_29820.
4) 1-Deoxy-D-xylulose 5-phosphate + Iminoglycine + Thiocarboxy-[sulfur-carrier protein] <=> 2-[(2R,5Z)-2-Carboxy-4-methylthiazol-5(2H)-ylidene]ethyl phosphate. 1-Deoxy-D-xylulose 5-phosphate + Iminoglycine + Thiocarboxy-[sulfur-carrier protein] <=> 2-[(2R,5Z)-2-Carboxy-4-methylthiazol-5(2H)-ylidene]ethyl phosphate + Sulfur-carrier protein + 2 H2O (R10247, EC 2.8.1.10). Catalysed by thiazole synthase: thiG (SNOUR_29810).
5) 2-[(2R,5Z)-2-Carboxy-4-methylthiazol-5(2H)-ylidene]ethyl phosphate <=> 2-(2-Carboxy-4-methylthiazol-5-yl)ethyl phosphate. Reaction R09977. No gene is listed for this step.
6) New starting compound: Aminoimidazole ribotide <=> 4-Amino-2-methyl-5-(phosphooxymethyl)pyrimidine. Aminoimidazole ribotide + S-Adenosyl-L-methionine <=> 4-Amino-2-methyl-5-(phosphooxymethyl)pyrimidine + 5'-Deoxyadenosine + L-Methionine + Formate + CO (R03472, EC 4.1.99.17). Catalysed by phosphomethylpyrimidine synthase: thiC (SNOUR_20685).
7) 4-Amino-2-methyl-5-(phosphooxymethyl)pyrimidine <=> 4-Amino-5-hydroxymethyl-2-methylpyrimidine diphosphate. ATP + 4-Amino-2-methyl-5-(phosphooxymethyl)pyrimidine <=> ADP + 4-Amino-5-hydroxymethyl-2-methylpyrimidine diphosphate (R04509, EC 2.7.4.7). Catalysed by hydroxymethylpyrimidine/phosphomethylpyrimidine kinase: thiD (SNOUR_13785).
8) 4-Amino-5-hydroxymethyl-2-methylpyrimidine diphosphate + 2-(2-Carboxy-4-methylthiazol-5-yl)ethyl phosphate <=> Thiamin monophosphate. 4-Amino-5-hydroxymethyl-2-methylpyrimidine diphosphate + 2-(2-Carboxy-4-methylthiazol-5-yl)ethyl phosphate <=> Thiamin monophosphate + Diphosphate + CO2 (R10712, EC 2.5.1.3). Catalysed by thiamine-phosphate pyrophosphorylase: thiE (SNOUR_29835).
9) Thiamin monophosphate <=> Thiamin diphosphate. ATP + Thiamin monophosphate <=> ADP + Thiamin diphosphate (R00617, EC 2.7.4.16). Catalysed by thiamine-monophosphate kinase: thiL (SNOUR_13790).

Shikimate pathway, phosphoenolpyruvate + erythrose-4P => chorismate (module M00022, partly present)
1) Phosphoenolpyruvate + D-Erythrose 4-phosphate <=> 2-Dehydro-3-deoxy-D-arabino-heptonate 7-phosphate. Phosphoenolpyruvate + D-Erythrose 4-phosphate + H2O <=> 2-Dehydro-3-deoxy-D-arabino-heptonate 7-phosphate + Orthophosphate (R01826, EC 2.5.1.54). Catalysed by 3-deoxy-7-phosphoheptulonate synthase: SNOUR_12560, SNOUR_29775.
